Flavonoid biosynthesis in Cyanothece sp. (strain PCC 8802)
Subsystem of Path2Models BMID000000141964, a genome-scale metabolic model of Cyanothece sp. (strain PCC 8802). It holds 1 reaction and 1 gene.
The model assigns no subsystems; reactions are grouped by the KEGG pathway of their KEGG reaction, so a group may be only a fragment of its pathway. Arrows are two-way because the pipeline did not curate directions.

1. S-Adenosyl-L-methionine:caffeoyl-CoA 3-O-methyltransferase, EC 2.1.1.104
   H(+) + S-adenosyl-L-homocysteine + feruloyl-CoA ⇌ S-adenosyl-L-methionine + caffeoyl-CoA  (intracellular)
   Genes: MetaCyc_GJC3_2705_MONOMER